AGORA2 Escherichia coli O111 H11 str CVM9534: Inositol phosphate metabolism
Organism: Escherichia coli O111 H11 str CVM9534
3 reactions and 1 gene.

1. Myo-Inositol 1-Phosphatase, EC 3.1.3.25
   H2O + 1D-myo-inositol 1-phosphate(2-) → myo-inositol + phosphate  (cytosol)
   Genes: BE43_RS23000

2. Myo-Inositol 3-Phosphatase, EC 3.1.3.25
   H2O + 1D-myo-inositol 3-phosphate(2-) → myo-inositol + phosphate  (cytosol)
   Genes: BE43_RS23000

3. Myo-Inositol 4-Phosphatase, EC 3.1.3.25
   H2O + 1D-myo-inositol 4-phosphate(2-) → myo-inositol + phosphate  (cytosol)
   Genes: BE43_RS23000